One subsystem of AGORA2 Bacteroides sp D22, a genome-scale metabolic model of Bacteroides sp D22, version 2.01: 442 reactions and 103 genes.

- ATP + Water => ADP + proton + hydrogenphosphate in the cytosol. Demand for ATP, Cytosolic, no gene assigned.
- => DNA replication in the cytosol. DNA replication, encoded by 585544.3.peg.102 and 585544.3.peg.1370 and 585544.3.peg.1543 and 585544.3.peg.2076 and 585544.3.peg.2208 and 585544.3.peg.2364 and 585544.3.peg.2999 and 585544.3.peg.317 and 585544.3.peg.3494 and 585544.3.peg.3550 and 585544.3.peg.4091 and 585544.3.peg.4168 and 585544.3.peg.4470 and 585544.3.peg.4504 and 585544.3.peg.4527 and 585544.3.peg.4532 and 585544.3.peg.4708 and 585544.3.peg.509 and 585544.3.peg.669 and 585544.3.peg.990.
- => Protein biosynthesis in the cytosol. Protein biosynthesis, encoded by 585544.3.peg.1172 and 585544.3.peg.1281 and 585544.3.peg.1283 and 585544.3.peg.1284 and 585544.3.peg.1509 and 585544.3.peg.1882 and 585544.3.peg.1883 and 585544.3.peg.1884 and 585544.3.peg.1942 and 585544.3.peg.2452 and 585544.3.peg.2775 and 585544.3.peg.2913 and 585544.3.peg.3420 and 585544.3.peg.3443 and 585544.3.peg.3554 and 585544.3.peg.3558 and 585544.3.peg.3565 and 585544.3.peg.3566 and 585544.3.peg.3567 and 585544.3.peg.3571 and 585544.3.peg.3572 and 585544.3.peg.3574 and 585544.3.peg.3575 and 585544.3.peg.3576 and 585544.3.peg.3577 and 585544.3.peg.3578 and 585544.3.peg.3579 and 585544.3.peg.3580 and 585544.3.peg.3581 and 585544.3.peg.3582 and 585544.3.peg.3583 and 585544.3.peg.3584 and 585544.3.peg.3585 and 585544.3.peg.3586 and 585544.3.peg.3587 and 585544.3.peg.3588 and 585544.3.peg.3589 and 585544.3.peg.3590 and 585544.3.peg.3591 and 585544.3.peg.3592 and 585544.3.peg.3593 and 585544.3.peg.3594 and 585544.3.peg.3598 and 585544.3.peg.3599 and 585544.3.peg.3600 and 585544.3.peg.3601 and 585544.3.peg.3603 and 585544.3.peg.362 and 585544.3.peg.3730 and 585544.3.peg.3821 and 585544.3.peg.3862 and 585544.3.peg.4125 and 585544.3.peg.4126 and 585544.3.peg.4127 and 585544.3.peg.4456 and 585544.3.peg.4550 and 585544.3.peg.4679 and 585544.3.peg.4690 and 585544.3.peg.4691 and 585544.3.peg.47 and 585544.3.peg.4860 and 585544.3.peg.4919 and 585544.3.peg.4920 and 585544.3.peg.506 and 585544.3.peg.573 and 585544.3.peg.578 and 585544.3.peg.604 and 585544.3.peg.612 and 585544.3.peg.624 and 585544.3.peg.625 and 585544.3.peg.626 and 585544.3.peg.689 and 585544.3.peg.733 and 585544.3.peg.905 and 585544.3.peg.991.
- => RNA transcription in the cytosol. RNA transcription, encoded by 585544.3.peg.169 and 585544.3.peg.3568 and 585544.3.peg.3569 and 585544.3.peg.3602 and 585544.3.peg.3818 and 585544.3.peg.4528 and 585544.3.peg.4588 and 585544.3.peg.973.
Boundary reactions, cytosol, leaves the system: 4-Hydroxy-benzyl alcohol; S-Adenosyl-4-methylthio-2-oxobutanoate; Biotin; 5-Deoxyadenosine; KDO(2)-lipid IV(A) with laurate; Protoheme; [ThiS protein].
Boundary reactions, extracellular space, both ways: 1-hydroxy S-ibuprofen; 1-hydroxy S-ibuprofen-glucuronide; 1-OH-midazolam-glucuronide; 1-OH-midazolam; 2-hydroxy-atorvastatin-acid / ortho-hydroxy-atorvastatin acid; 2-hydroxy-atorvastatin-acyl-glucuronide; 2-hydroxy-atorvastatin-lactone / ortho-hydroxy-atorvastatin lactone; 2-hydroxy-atorvastatin-lactone-glucuronide; 2-hydroxy-S-ibuprofen; 2-hydroxy S-ibuprofen-glucuronide; 2-Hydroxycarbamazepine; 2-Hydroxy Carbamazepine Glucuronide; 2-Hydroxymetronidazole; 2-Hydroxymetronidazole Glucuronide; 3-hydroxy S-ibuprofen; 3-hydroxy S-ibuprofen-glucuronide; 3-methoxy-acetaminophen; 3-Hydroxycarbamazepine; 3-Hydroxy Carbamazepine Glucuronide; 3-Hydroxydesloratadine; 3-Hydroxydesloratadine Glucuronide; 3-Hydroxy N-Desethylamiodarone (3-Hydroxy_MDEA) (M8); 3-Hydroxy N-Desethylamiodarone Glucuronide (3-Hydroxy_MDEA_Glc) (M15); 3-Hydroxymorphinan; 3-Hydroxymorphinan O-Glucuronide; 4-Dehydroxytempol; 4-Dehydroxytempol 1-O-Glucuronide; 4-OH-midazolam-glucuronide; 4-Hydroxydiclofenac; 4-Hydroxydiclofenac Glucuronide; 4-Hydroxybenzyl Ketoprofen; 4-Hydroxybenzyl Ketoprofen Glucuronide; 4-Hydroxy Levamisole (M1); 4-Hydroxy Levamisole Glucuronide; 4-Hydroxymethamphetamine; 4-Hydroxymethamphetamine Glucuronide; 4-Hydroxypropanolol; 4-Hydroxypropranolol Glucuronide; 4-Hydroxytriazolam; 4-Hydroxy Triazolam Glucuronide; 4-Hydroxyvoriconazole; 4-Hydroxyvoriconazole Glucuronide; 4-OH-midazolam; 5-Hydroxy-Sulfapyridine; 5-Hydroxy-Sulfapyridine-O-Glucuronide; 5-hydroxy-fluvastatin; 5-hydroxy-fluvastatin-glucuronide; 6-beta-OH-gliclazide; 6-beta-OH-gliclazide-glucuronide; 6-hydroxy-fluvastatin; 6-hydroxy-fluvastatin-glucuronide; 7-Aminoclonazepam; 7-beta-OH-gliclazide; 7-beta-OH-gliclazide-glucuronide; 7-Dehydrochenodeoxycholate; 3alpha,12alpha-Dihydroxy-7-oxo-5beta-cholanate; 7-hydroxy-Efavirenz; 7-hydroxy-Efavirenz Glucuronide; 8,14-Dihydroxyefavirenz; 8,14-Dihydroxyefavirenz Glucuronide; 8-hydroxy-Efavirenz; 8-hydroxy-Efavirenz Glucuronide; chenodeoxycholate; N-Hydroxylated Phenacetin; N-Hydroxylated Phenacetin Glucuronide; R-6-Hydroxywarfarin; R-6-Hydroxywarfarin Glucuronate; R-7-Hydroxywarfarin; R-7-Hydroxy Warfarin Glucuronate; R-8-Hydroxywarfarin; R-8-Hydroxywarfarin Glucuronate; S-4-Hydroxywarfarin; S-4-Hydroxywarfarin Glucuronate; S-6-Hydroxywarfarin; S-6-Hydroxywarfarin Glucuronate; Acetate; Acetyl 4-Aminobenzoylglycine; Acetyl 4-Aminobenzoylglycine Glucuronide; acetaminophen/ paracetamol; Acetaminophen Glucuronide; Acetaminophen glucuronide; Adenosine; Adenosylcobalamin; 4-Hydroxyalprazolam; 4-Hydroxyalprazolam Glucuronide; Alpha-Hydroxyalprazolam; Alpha-Hydroxyalprazolam Glucuronide; Desmethylalfentanil (AM14); Desmethylalfentanil Glucuronide (AM14 Glucuronide); AM1c (cyclosporine); AM1c-glucuronide (cyclosporine); N-(4-Hydroxyphenyl)Propanamide (AM5); N-(4-Hydroxyphenyl)Propanamide Glucuronide (AM5 Glucuronide); Desmethylnoralfentanil (AM6); Desmethylnoralfentanil Glucuronide (AM6 Glucuronide); Amiodarone; Carboxylamiodarone (M12); Carboxylamiodarone Glucuronide (M19); Amiodarone Glucuronide (M16); 4-Aminobenzoylglycine; 4-Aminobenzoylglycine Glucuronide; Oxidation Product Of M3 M6; Amantadine M6 Glucuronide; 7-Amino Nitrozepam; L-arabinose; Arabinotriose; Arsenobetaine; atorvastatin-acid; atorvastatin-acyl-glucuronide / G2; atorvastatin-ether-glucuronide -G1; atorvastatin-lactone; atorvastatin-lactone-ether-glucuronide / G3; (Bis-(P-Hydroxyphenyl)-Pyridyl-2-Methane; Bis-(P-Hydroxy-Phenyl)-Pyridyl-2-Methane Glucuronide; BILR 355; BILR M10; BILR M12; BILR M14; BILR M15; BILR M16; BILR M7; Brivudine; Bosentan; Bosentan Glucuronide; (E)-5-(2-Bromovinyl)Uracil; benzoate; Benzoic Acid Glucuronide; calcium(2+); S-carboxy ibuprofen; S-carboxy ibuprofen glucuronide; Cob(I)alamin; Cob(II)alamin; Carbamazepine; Carbamazepine Glucuronide; Cadmium; CD6168; CD6168 Glucuronide; Chloramphenicol; Chloramphenicol 3-Glucuronide; Cholate; Chloride; Celecoxib; Carboxycelecoxib; Carboxycelecoxib Glucuronide; Celecoxib Glucuronide; Clopidogrel Carboxylic Acid; Clopidogrel Acyl-Beta-D-Glucuronide; Carbon dioxide; Co2+; chromate.
Boundary reactions, extracellular space, both ways: cerivastatin-M1; cerivastatin-M23; crotonobetaine; Cu2+; cerivastatin-M1-glucuronide; cerivastatin-M23-glucuronide; Cytidine; Clonazepam; Deaminated Amiodarone (M5); Deaminated Amiodarone Glucuronide (M14); 2-deoxyadenosine; Diclofenac; Diclofenac Acyl Glucuronide; Deoxycytidine; Di-N-Desethylamiodarone (DDEA); Di-N-Desethylamiodarone Glucuronide Conjugate (DDEA_Glc); Desmethylastemizole; Desmethylastemozole Glucuronide; Gemcitabine; 2,2-Difluorodeoxyuridine; glycochenodeoxycholate; Deoxyguanosine; Digoxin; Digoxin 16-Glucuronide; Deoxyinosine; Deleobuvir; Deleobuvir Glucuronide; 5-O-Desmethyl Donepezil; 6-O-Desmethyldonepezil; Donepezil Metabolite M11; Donepezil Metabolite M12; Donepezil Metabolite M13; Donepezil Metabolite M14; Donepezil Metabolite M9; Etravarine Dihydroxylated (M4, M5, M6); Etravarine Dihydroxylated Glucuronide; Dihydroxyvoriconazole; Dihydroxyvoriconazole Glucuronide; Deoxyuridine; Dextrorphan; Dextrorphan O-Glucuronide; Efavirenz; Efavirenz Glucuronide; Eltrombopag; Eltrombopag Glucuronide (M2); Eltrombopag M3 (Glucuronide Conjugate); Eltrombopag M4 (Glucuronide Conjugate); Estradiol c; 17beta-estradiol 3-glucosiduronic acid; Estriol c; 16-Glucuronide-estriol; Estrone cytosol; estrone 3-glucosiduronic acid; Ezetimibe; Ezetimibe Glucuronide; Fe2+; Fe3+; Formate; D-Fructose; Fumarate; fluvastatin; fluvstatin-glucuronide; des-isopropyl-dihydro-fluvastatin-tetranor; des-isopropyl-dihydro-fluvastatin-tetranor-glucuronide; D-Galactose; galactitol; D-Galacturonate; gamma-butyrobetaine; glycocholate; glucuronide-conjugate of 3-methoxy-acetaminophen; D-glucuronate; Galantamine; Galantamine Glucuronide; Glycine; glycine betaine; Gemfibrozil; Gemfibrozil 1-O-Beta-Glucuronide; Gemfibrozil M1 (4-Ring Hydroxylated Metabolite); Gemfibrozil M2 (Benzyl Alcohol Metabolite); Gemfibrozil M3 (Benzoic Acid Metabolite); M3 Glucuronide; M2 Glucuronide; M1 Glucuronide; Guanosine; glucuronide-thiomethyl-acetaminophen conjugate; proton; Hydrogen; Water; Hg2+; Hesperetin; Hesperetin 3,7-Diglucuronide; Hesperetin 3-O-Glucuronide (Aglycone Of Hesperidin); Hesperetin 3-O-Sulfate; Hesperetin 3-O-Glucuronide 7-Sulfate; Hesperetin 7-O-Glucuronide (Aglycone Of Hesperidin); Hesperetin 7-O-Sulfate; Hesperetin 7-O-Glucuronide 3-Sulfate; ibuprofen-S; ibuprofen acyl glucuronide; Indomethacin; Indomethacin Glucuronide; Indole; Inosine; Indinavir; Indanyl Glucuronide M1; Isobutyrate, 2-Methylpropanoate; Isocaproate; Isosorbide 5-Mononitrate; Isosorbide 5-Mononitrate 2-Beta-D-Glucuronide; Isovalerate, 3-Methylbutanoate; potassium; Ketoprofen (2-(3-Benzoylphenyl)Propionic Acid); Ketoprofen Glucuronide; D-lactate; L-lactate; Lactulose; L-leucine; Losartan-E3174/ losartan-M6; Losartan; Losartan-N1-glucuronide; Losartan-M4 (glucuronide derivative); Losartan-N2-glucuronide / Losartan-M7; L-lysine; mannotriose (beta-1,4); Midazolam; Midazolam Glucuronide; Midazolam-Glucuronide; methanol; L-methionine; magnesium; Misonidazole; Misonidazole Glucuronide; Mn2+; Menaquinone 8; Morphine; Morphine 3-Glucuronide; Morphine 6-Glucuronide; Metronidazole; Metronidazole Beta-D-Glucuronide; Sodium; Nicotinate; Nitrosochloramphenicol; Ammonium; Nitrite; Nisoldipine (M5); Nisoldipine (M5) Glucuronide; Norverapamil; Norverapamil Glucuronide; Nitrazepam, Benzalin, Neozepam; O2.
Boundary reactions, extracellular space, both ways: O-Desmethylepigalantamine; O-Desmethylepigalantamine Glucuronide; O-Desmethylgalantamine; O-Desmethylgalantamine Glucuronide; Etravarine Monohydroxylated (M1, M2, M3); Etravarine Monohydroxylated Glucuronide (M7); P-Hydroxyphenobarbital; Phenobarbital O-Glucuronide; Lead; p-Cresol; p-hydroxyphenylpropionic acid; 3-(3-Hydroxyphenyl)Propionate Glucuronide; Phenacetin Glucuronide; hydrogenphosphate; Pimelate; Propionate; Diphosphate; L-proline; Probenecid; Probenecid Acyl Beta-D-Glucuronide; Prontosil; Prontosil Glucuronide; Propranolol; Propranolol Glucuronide; Paroxetine Mi; Paroxetine Mii; Paroxetine Mii Glucuronide; Paroxetine Mi Glucuronide; Putrescine; pitavastatin; pitavastatin-glucuronide; pravastatin; pravastatin glucuronide; Pyridoxamine; Pyridoxal; Pyridoxine; R406; Lactam N-Glucuronide Of R406; R529; Glucuronide R529; R788 (Fostamatinib); Regorafenib; regorafenib-N-ß-glucuronide; Repaglinide; Repaglinide Acyl-Beta-D-Glucuronide; L-Rhamnose; SKF 104557 (N-Despropyl Ropinirole); SKF 104557 Carbamyl Glucuronide; SKF 96990; SKF 96990 Glucuronide; Hydroxy Ropinirole; SKF 89124 Glucuronide; rosuvastatin; rosuvastatin-glucuronide; Sb-611855 (Intermediate Of M3); Sb_Y (Intermediate Of M4); SCH 488128; SCH 57871; SCH 57871 Glucuronide; Nw 1689 (N-Dealkylated Safinamide); Nw 1689 Acyl Glucuronide; Sulfathiazole; Sulfathiazole Glucuronide; simvastatin-acyl-glucuronide; 2-Sulfamoylacetylphenol; 2-Sulfamoylacetylphenol Glucuronide; simvastatin dihydroxy acid form; SN-38; SN38 glucuronide; sulfate; Spermidine; Sulfinpyrazone; Sulfinpyrazone Glucuronide; Sulfinpyrazone Sulfone; Sulfinpyrazone Sulfone Glucuronide; Sorivudine; Sitagliptin; Sitagliptin M3 (Ether Glucuronide Conjugate Of A Hydroxylated Derivative); Sitagliptin M4 (N-Carbomyl Glucuronide Conjugate); Stachyose; Succinate; N-(2-Methyl-3-Chlorophenyl)-Anthranilic Acid; Taurine; taurocholate; taurochenodeoxycholate; Troglitazone; Troglitazone Glucuronide; thiomethyl-sulphoxide-conjugate-acetaminophen; Thymidine; Tolfenamic Acid; Tolfenamic Acid 1A; Tolfenamic Acid 1B; Tolfenamic Acid 1X; Tolfenamic Acid 2; Tolfenamic Acid 2A; Tolfenamic Acid 3; Tolfenamic Acid 4; N-(2-Hydroxymethyl-3-Chlorophenyl)-Anthranilic Acid; N-(2-Hydroxymethyl-3-Chloro-4-Hydroxyphenyl)-Anthranilic Acid; N-(2-Formyl-3-Chlorophenyl) Anthranilic Acid; N-(2-Methyl-3- Chloro-4-Hydroxyphenyl)-Anthranilic Acid; Tolfenamic Acid M4A; N-(2-Methyl-3-Chloro-5-Hydroxyphenyl)-Anthranilic Acid; Tolfenamic Acid M5A; Tolfenamic Acid M5B; N-(2-Carboxy-3-Chlorophenyl)-Anthranilic Acid; N-(2-Methyl-3-Chloro-4-Metoxyphenyl)-Anthranilic Acid; Telmisartan; Telmisartan Glucuronide; thiomethyl-conjugate-acetaminophen; Tolcapone; Tolcapone N-Acetyl Amino Metabolite; Tolcapone N-Acetyl Amino Glucuronide; Tolcapone Amine Derivative; Tolcapone Amine Glucuronide; Tolcapone 3-Beta-D-Glucuronide; Tempol 1-O-Glucuronide And 4-O-Glucoside; Tempol 4-O-Glucoside; Tempol 4-O-Glucuronide; Tempol Hydroxylamine; thiomethyl-sulphoxide-acetaminophen-glucuronide; uracil; Urea; Uridine; L-valine; Xanthine; aldehydo-D-xylose; Zinc.
Boundary reactions, cytosol, both ways: Produced biomass; Sulfur; Thiocarboxy-[ThiS protein].

Subsystem: Exchange/demand reaction